Carbohydrates and related molecules in an organism or community that the file does not name
Subsystem of SRR9222191.asm1 (Gibbons-Lab/2021_microbiome_course_data), a genome-scale metabolic model of an organism or community that the file does not name. It holds 16 reactions and 10 genes.
The model file names no subsystems; reactions are grouped by the subsystem or pathway that their identifiers have in BiGG, VMH, KEGG or MetaCyc, so a group may be only a fragment of its pathway.

1. Aldehyde dehydrogenase  propanal  NAD
   H2O + NAD+ + Propanal -> 2 H+ + NADH + Propionate (n-C3:0)  (cytosol)
   Genes: k79_104_64
   MetaNetX MNXR95751

2. Aldehyde dehydrogenase  aminoacetaldehyde  NAD
   Aminoacetaldehyde C2H5NO + H2O + NAD+ -> Glycine + 2 H+ + NADH  (cytosol)
   Genes: k79_104_64
   MetaNetX MNXR95752

3. Aldehyde dehydrogenase  methylmalonate semialdehyde  NAD
   H2O + S Methylmalonate semialdehyde + NAD+ -> 2 H+ + Methylmalonate + NADH  (cytosol)
   Genes: k79_104_64
   MetaNetX MNXR95756

4. Aldehyde dehydrogenase  hexanal  NAD, EC 1.2.1.3, 1.2.1.36, 1.2.1.48, 1.2.1.5
   H2O + Hexanal + NAD+ -> 2 H+ + Hexanoate (n-C6:0) + NADH  (cytosol)
   Genes: k79_104_64
   MetaNetX MNXR95758

5. Arabinose reductase, EC 1.1.1.2, 1.1.1.21
   L-Arabinose + H+ + NADPH <-> L Arabinitol + NADP+  (cytosol)
   Genes: k79_53_10
   MetaNetX MNXR95911

6. Beta glucosidase  cellobiose, EC 3.2.1.21, 3.2.1.74
   Cellobiose + H2O -> 2 D-Glucose  (extracellular space)
   Genes: k79_41_23 or k79_53_7
   KEGG R00306, R06104; MetaNetX MNXR96241

7. Beta glucosidase  methyl alpha D glucoside, EC 3.2.1.21
   H2O + Alpha Methyl D glucoside -> D-Glucose + Methanol  (extracellular space)
   Genes: k79_41_23
   MetaNetX MNXR142673

8. Beta glucosidase, EC 3.2.1.21
   H2O + Beta Methylglucoside -> D-Glucose + Methanol  (extracellular space)
   Genes: k79_41_23
   MetaNetX MNXR96248

9. Galactarate dehydratase, EC 4.2.1.42
   D Galactarate -> 5 Dehydro 4 deoxy D glucarate + H2O  (cytosol)
   Genes: k79_75_33
   Rhea 16005, 16006; KEGG R05608; MetaNetX MNXR99955

10. 5 dehydro 4 deoxyglucarate dehydratase
   5 Dehydro 4 deoxy D glucarate + H+ -> 2 5 Dioxopentanoate + CO2 + H2O  (cytosol)
   Genes: k79_141_26
   MetaNetX MNXR97069

11. 5 dehydro 4 deoxyglucarate aldolase, EC 4.1.2.20
   5 Dehydro 4 deoxy D glucarate -> 2 Hydroxy 3 oxopropanoate + Pyruvate  (cytosol)
   Rhea 27726, 27727; KEGG R02754; MetaNetX MNXR100219

12. 2 hydroxy 3 oxopropionate reductase  NAD, EC 1.1.1.60
   (R)-Glycerate + NAD+ <-> 2 Hydroxy 3 oxopropanoate + H+ + NADH  (cytosol)
   Genes: k79_141_70
   Rhea 18845, 18846; KEGG R01745; MetaNetX MNXR100682

13. Inositol catabolic reactions  lumped
   2-Inosose + ATP -> ADP + Dihydroxyacetone phosphate + 2 H+ + Malonate semialdehyde  (cytosol)
   Genes: k79_68_54
   MetaNetX MNXR100843

14. Methyl cis aconitase
   2-Methylcitrate <-> Methylisocitrate  (cytosol)
   MetaNetX MNXR95385

15. Maltodextrin glucosidase  dextrin
   Dextrin + 2 H2O -> 2 D-Glucose  (cytosol)
   Genes: k79_19_27
   MetaNetX MNXR101624

16. Salicin 6 phosphate glucohydrolase, EC 3.2.1.86
   H2O + Salicin 6-phosphate -> 2 Hydroxymethyl phenol + D-Glucose 6-phosphate  (cytosol)
   Genes: k79_128_29 or k79_53_7 or (k79_128_29 and k79_53_7)
   MetaNetX MNXR95104